# One carbon pool by folate - Campylobacter fetus subsp. fetus 82-40
KEGG pathway cff00670
Organism: Campylobacter fetus subsp. fetus 82-40 (Prokaryotes > Bacteria > Campylobacterota > Campylobacter)
The steps and any description are KEGG's general ones. This genome's genes are matched to them by orthology.
Class: Metabolism > Metabolism of cofactors and vitamins

## C1-unit interconversion, prokaryotes (module M00140, partly present)
Step 1: Tetrahydrofolate <=> 5,10-Methylenetetrahydrofolate. 5,10-Methylenetetrahydrofolate + Glycine + H2O <=> Tetrahydrofolate + L-Serine (R00945, EC 2.1.2.1). Catalysed by glycine hydroxymethyltransferase: glyA (CFF8240_1141).
Step 2: 5,10-Methylenetetrahydrofolate <=> 5,10-Methenyltetrahydrofolate. 5,10-Methylenetetrahydrofolate + NADP+ <=> 5,10-Methenyltetrahydrofolate + NADPH (R01220, EC 1.5.1.5). Catalysed by methylenetetrahydrofolate dehydrogenase (NADP+) / methenyltetrahydrofolate cyclohydrolase: CFF8240_1174.
Step 3: 5,10-Methenyltetrahydrofolate <=> 10-Formyltetrahydrofolate. 5,10-Methenyltetrahydrofolate + H2O <=> 10-Formyltetrahydrofolate + H+ (R01655, EC 3.5.4.9). Catalysed by methylenetetrahydrofolate dehydrogenase (NADP+) / methenyltetrahydrofolate cyclohydrolase: CFF8240_1174.
Step 4: 10-Formyltetrahydrofolate <=> Tetrahydrofolate. Reaction R00943. No gene is listed for this step.

## Further reactions
5,10-Methylenetetrahydrofolate <=> Tetrahydrofolate. 5,10-Methylenetetrahydrofolate + dUMP + NADPH + H+ <=> Tetrahydrofolate + dTMP + NADP+ (R06613, EC 2.1.1.148). Catalysed by thymidylate synthase (FAD): thyX (CFF8240_1800).
Folinic acid => 5,10-Methenyltetrahydrofolate. ATP + Folinic acid + H+ <=> ADP + Orthophosphate + 5,10-Methenyltetrahydrofolate (R02301, EC 6.3.3.2). Catalysed by 5-formyltetrahydrofolate cyclo-ligase: CFF8240_0501.
5,10-Methenyltetrahydrofolate => Tetrahydrofolate. 5'-Phosphoribosylglycinamide + 5,10-Methenyltetrahydrofolate + H2O <=> 5'-Phosphoribosyl-N-formylglycinamide + Tetrahydrofolate (R04326, EC 2.1.2.2). Catalysed by phosphoribosylglycinamide formyltransferase 1: purN (CFF8240_1687).
10-Formyltetrahydrofolate => Tetrahydrofolate. 10-Formyltetrahydrofolate + H2O <=> Formate + Tetrahydrofolate (R00944, EC 3.5.1.10). Catalysed by formyltetrahydrofolate deformylase: purU (CFF8240_0822).
10-Formyltetrahydrofolate => Tetrahydrofolate. L-Methionyl-tRNA + 10-Formyltetrahydrofolate <=> Tetrahydrofolate + N-Formylmethionyl-tRNA (R03940, EC 2.1.2.9). Catalysed by methionyl-tRNA formyltransferase: fmt (CFF8240_1534).
10-Formyltetrahydrofolate <=> Tetrahydrofolate. 10-Formyltetrahydrofolate + 5'-Phosphoribosylglycinamide <=> Tetrahydrofolate + 5'-Phosphoribosyl-N-formylglycinamide (R04325, EC 2.1.2.2). Catalysed by phosphoribosylglycinamide formyltransferase 1: purN.
10-Formyltetrahydrofolate <=> Tetrahydrofolate. 10-Formyltetrahydrofolate + 1-(5'-Phosphoribosyl)-5-amino-4-imidazolecarboxamide <=> Tetrahydrofolate + 1-(5'-Phosphoribosyl)-5-formamido-4-imidazolecarboxamide (R04560, EC 2.1.2.3). Catalysed by phosphoribosylaminoimidazolecarboxamide formyltransferase / IMP cyclohydrolase: purH (CFF8240_0558).
